Limonene and pinene degradation in Gardnerella vaginalis ATCC 14018 = JCM 11026
Subsystem of 585528.11 (emmamglass/Gardnerella_Pangenome), a genome-scale metabolic model of Gardnerella vaginalis ATCC 14018 = JCM 11026. It holds 4 reactions and 1 gene.
The model file names no subsystems; reactions are grouped by the subsystem or pathway that their identifiers have in BiGG, VMH, KEGG or MetaCyc, so a group may be only a fragment of its pathway.
The model names genes by KEGG entries, such as lmoi:VV02_08280. These are probably homologs, not this organism's own genes.

1. 4-isopropenyl-7-methyloxepan-2-one lactonohydrolase, EC 3.1.1.83
   H2O + (4S,7R)-4-Isopropenyl-7-methyl-2-oxo-oxepanone -> (3S)-6-Hydroxy-3-isopropenyl-heptanoate + H+  (cytosol)
   Genes: lmoi:VV02_08280

2. Monoterpene Epsilon-Lactone Hydrolase, EC 3.1.1.83
   (3S,6S)-6-Isopropenyl-3-methyl-2-oxo-oxepanone -> (5S)-6-Hydroxy-5-isopropenyl-2-methylhexanoate  (cytosol)
   Genes: lmoi:VV02_08280

3. Monoterpene Epsilon-Lactone Hydrolase, EC 3.1.1.83
   (4R,7R)-4-Isopropenyl-7-methyl-2-oxo-oxepanone -> (3R)-6-Hydroxy-3-isopropenyl-heptanoate  (cytosol)
   Genes: lmoi:VV02_08280

4. Isopropenylmethyloxepan-2-One Lactonohydrolase, EC 3.1.1.83
   (3S,6R)-6-Isopropenyl-3-methyl-2-oxo-oxepanone -> (5R)-6-Hydroxy-5-isopropenyl-2-methylhexanoate  (cytosol)
   Genes: lmoi:VV02_08280